One subsystem of AGORA2 Escherichia coli MS 185 1, a genome-scale metabolic model of Escherichia coli MS 185 1, version 2.01: 23 reactions and 21 genes.

1. S-Adenosyl-L-methionine:zymosterol C-methyltransferase
   S-Adenosyl-L-methionine + zymosterol <=> S-Adenosyl-L-homocysteine + Fecosterol + H+  (cytosol)
   Genes: WP_000816232.1 or HMPREF9549_RS08140

2. S-Adenosyl-L-methionine: Cycloartenol Methyltransferase
   S-Adenosyl-L-methionine + Cycloartenol <=> 24-Methylenecycloartanol + S-Adenosyl-L-homocysteine + H+  (cytosol)
   Genes: WP_000816232.1 or HMPREF9549_RS08140

3. S-Adenosyl-L-methionine:cytochrome-c-L-lysine N6-methyltransferase
   Protein N6,N6-dimethyl-L-lysine + S-Adenosyl-L-methionine <=> Protein N6,N6,N6-trimethyl-L-lysine + S-Adenosyl-L-homocysteine  (cytosol)
   Genes: HMPREF9549_RS09760

4. S-Adenosyl-L-methionine:calmodulin-L-lysine N6-methyltransferase
   S-Adenosyl-L-methionine + Calmodulin L-lysine <=> S-Adenosyl-L-homocysteine + Calmodulin N6-methyl-L-lysine + H+  (cytosol)
   Genes: HMPREF9549_RS09760

5. S-adenosyl-L-methionine:16-methoxy-2,3-dihydro-3-hydroxytabersonine N-methyltransferase
   16-Methoxy-2,3-dihydro-3-hydroxytabersonine + S-Adenosyl-L-methionine <=> S-Adenosyl-L-homocysteine + Deacetoxyvindoline + H+  (cytosol)
   Genes: WP_000805462.1 or HMPREF9549_RS05805

6. S-Adenosyl-L-methionine:5,7,4-trihydroxyflavone 4-O-methyltransferase
   S-Adenosyl-L-methionine + Apigenin <=> Acacetin + S-Adenosyl-L-homocysteine + H+  (cytosol)
   Genes: HMPREF9549_RS01675 or WP_000098896.1

7. hydroxycinnamoyl-CoA:anthocyanidin 3,5-diglucoside 5-O-glucoside-6-O-hydroxycinnamoyltransferase
   Caffeoyl-CoA + Pelargonidin 3,5-di-beta-D-glucoside <=> CoA + H+ + Pelargonidin 3-glucoside 5-caffeoylglucoside  (cytosol)
   Genes: HMPREF9549_RS15765

8. hydroxycinnamoyl-CoA:anthocyanidin 3,5-diglucoside 5-O-glucoside-6-O-hydroxycinnamoyltransferase
   Caffeoyl-CoA + Delphinidin 3,5-diglucoside <=> CoA + Delphinidin 3-glucoside 5-caffoyl-glucoside + H+  (cytosol)
   Genes: HMPREF9549_RS15765

9. hydroxycinnamoyl-CoA:anthocyanidin 3,5-diglucoside 5-O-glucoside-6-O-hydroxycinnamoyltransferase
   4-coumaroyl-CoA(4-) + Pelargonidin 3,5-di-beta-D-glucoside <=> Pelargonidin 3-O-beta-D-glucoside 5-O-(6-coumaroyl-beta-D-glucoside) + CoA  (cytosol)
   Genes: HMPREF9549_RS15765

10. hydroxycinnamoyl-CoA:anthocyanidin 3,5-diglucoside 5-O-glucoside-6-O-hydroxycinnamoyltransferase
   4-coumaroyl-CoA(4-) + Delphinidin 3,5-diglucoside <=> Delphinidin 3-O-beta-D-glucoside 5-O-(6-coumaroyl-beta-D-glucoside) + CoA  (cytosol)
   Genes: HMPREF9549_RS15765

11. hydroxycinnamoyl-CoA:anthocyanidin 3,5-diglucoside 5-O-glucoside-6-O-hydroxycinnamoyltransferase
   Caffeoyl-CoA + Cyanin <=> Cyanidin 3-glucoside 5-caffeoylglucoside + CoA + H+  (cytosol)
   Genes: HMPREF9549_RS15765

12. hydroxycinnamoyl-CoA:anthocyanidin 3,5-diglucoside 5-O-glucoside-6-O-hydroxycinnamoyltransferase
   4-coumaroyl-CoA(4-) + Cyanin <=> Cyanidin 3-O-beta-D-glucoside 5-O-(6-coumaroyl-beta-D-glucoside) + CoA  (cytosol)
   Genes: HMPREF9549_RS15765

13. Kievitone-hydrate hydro-lyase
   Kievitone hydrate <=> H2O + Kievitone  (cytosol)
   Genes: HMPREF9549_RS21415

14. 4-Methylumbelliferyl-acetate acylhydrolase
   4-Methylumbelliferyl acetate + H2O <=> Acetate + H+ + Hymecromone  (cytosol)
   Genes: HMPREF9549_RS06875 or WP_000801819.1

15. Malonyl-CoA:anthranilate N-malonyltransferase
   anthranilate + Malonyl-CoA <=> CoA + N-Malonylanthranilate  (cytosol)
   Genes: WP_001186654.1 or HMPREF9549_RS05950

16. (R)-mandelate:NAD+ 2-oxidoreductase
   NAD+ + (R)-Mandelate <=> Benzoylformate + H+ + NADH  (cytosol)
   Genes: HMPREF9549_RS04335 or WP_000799949.1 or WP_001289179.1

17. quercetin:oxygen 2,3-oxidoreductase (decyclizing)
   O2 + Quercetin <=> 2-Protocatechoylphloroglucinolcarboxylate + carbon monoxide  (cytosol)
   Genes: WP_000639816.1

18. (R)-(+)-Citronellal:NAD+ Oxidoreductase
   H2O + NAD+ + (R)-(+)-Citronellal <=> Citronellate + 2 H+ + NADH  (cytosol)
   Genes: HMPREF9549_RS04335 or WP_001289179.1 or WP_000799949.1

19. (S)-(-)-Citronellal:NAD+ Oxidoreductase
   H2O + NAD+ + (S)-3,7-Dimethyloct-6-enal <=> Citronellate + 2 H+ + NADH  (cytosol)
   Genes: WP_000799949.1 or WP_001289179.1 or HMPREF9549_RS04335

20. thiomorpholine-3-carboxylate:NADP+ 5,6-oxidoreductase
   NADP+ + Thiomorpholine 3-carboxylate <=> 3,4-Dehydrothiomorpholine-3-carboxylate + H+ + NADPH  (cytosol)
   Genes: WP_001179443.1 or HMPREF9549_RS14705

21. thiomorpholine-3-carboxylate:NAD+ 5,6-oxidoreductase
   NAD+ + Thiomorpholine 3-carboxylate <=> 3,4-Dehydrothiomorpholine-3-carboxylate + H+ + NADH  (cytosol)
   Genes: WP_001179443.1 or HMPREF9549_RS14705

22. violaxanthin-neoxanthin isomerase (epoxide-opening)
   Violaxanthin <=> Neoxanthin  (cytosol)
   Genes: HMPREF9549_RS12255 or HMPREF9549_RS00340

23. violaxanthin-neoxanthin isomerase (epoxide-opening)
   9-cis-Neoxanthin <=> 9-cis-Violaxanthin  (cytosol)
   Genes: HMPREF9549_RS12255 or HMPREF9549_RS00340

Genes: WP_000816232.1, HMPREF9549_RS08140, HMPREF9549_RS09760, HMPREF9549_RS15765, HMPREF9549_RS21415, HMPREF9549_RS06875, WP_000801819.1, WP_001186654.1, HMPREF9549_RS05950, WP_000805462.1, HMPREF9549_RS05805, HMPREF9549_RS04335, WP_000799949.1, WP_001289179.1, WP_000639816.1, HMPREF9549_RS01675, WP_000098896.1, WP_001179443.1, HMPREF9549_RS14705, HMPREF9549_RS12255, HMPREF9549_RS00340

Subsystem: Flavonoid, isoflavonoid, and polyphenol metabolism